One subsystem of D3R19 (sirno/niche_expansion_data), a genome-scale metabolic model of an organism or community that the file does not name: 49 reactions and 22 genes.
The model file names no subsystems; reactions are grouped by the subsystem or pathway that their identifiers have in BiGG, VMH, KEGG or MetaCyc, so a group may be only a fragment of its pathway.

1. Acetyl-CoA C-acyltransferase (decanoyl-CoA) (r), EC 2.3.1.9
   3-Oxododecanoyl-CoA + Coenzyme A => Acetyl-CoA + Decanoyl-CoA (n-C10:0CoA)  (cytosol)
   Genes: SEED_fig_6666666_289145_peg_1416

2. Acetyl-CoA C-acetyltransferase, EC 2.3.1.9
   2 Acetyl-CoA <=> Acetoacetyl-CoA + Coenzyme A  (cytosol)
   Genes: SEED_fig_6666666_289145_peg_114 or SEED_fig_6666666_289145_peg_1416 or SEED_fig_6666666_289145_peg_2946

3. 3-hydroxyacyl-CoA dehydrogenase (acetoacetyl-CoA), EC 1.1.1.35
   Acetoacetyl-CoA + H+ + Nicotinamide adenine dinucleotide - reduced <=> (S)-3-Hydroxybutanoyl-CoA + Nicotinamide adenine dinucleotide  (cytosol)
   Genes: SEED_fig_6666666_289145_peg_1675 or SEED_fig_6666666_289145_peg_2509

4. 3-hydroxyacyl-CoA dehydratase (3-hydroxybutanoyl-CoA), EC 4.2.1.55
   (S)-3-Hydroxybutanoyl-CoA <=> Crotonoyl-CoA + H2O  (cytosol)
   Genes: SEED_fig_6666666_289145_peg_110 or SEED_fig_6666666_289145_peg_1855

5. Acyl-CoA dehydrogenase (butanoyl-CoA), EC 1.3.99.3
   Butanoyl-CoA + Flavin adenine dinucleotide oxidized <=> Crotonoyl-CoA + Flavin adenine dinucleotide reduced  (cytosol)
   Genes: SEED_fig_6666666_289145_peg_404 or SEED_fig_6666666_289145_peg_435

6. Acetyl-CoA C-acyltransferase (butanoyl-CoA) (r), EC 2.3.1.9
   Acetyl-CoA + Butanoyl-CoA <=> 3-Oxohexanoyl-CoA + Coenzyme A  (cytosol)
   Genes: SEED_fig_6666666_289145_peg_1416

7. 3-hydroxyacyl-CoA dehydrogenase (3-oxohexanoyl-CoA), EC 1.1.1.35
   3-Oxohexanoyl-CoA + H+ + Nicotinamide adenine dinucleotide - reduced <=> (S)-3-Hydroxyhexanoyl-CoA + Nicotinamide adenine dinucleotide  (cytosol)
   Genes: SEED_fig_6666666_289145_peg_1415 or SEED_fig_6666666_289145_peg_1675 or SEED_fig_6666666_289145_peg_2509

8. 3-hydroxyacyl-CoA dehydratase (3-hydroxyhexanoyl-CoA), EC 4.2.1.74
   (S)-3-Hydroxyhexanoyl-CoA <=> H2O + Trans-Hex-2-enoyl-CoA  (cytosol)
   Genes: SEED_fig_6666666_289145_peg_110 or SEED_fig_6666666_289145_peg_1855

9. Acyl-CoA dehydrogenase (hexanoyl-CoA), EC 1.3.99.3
   Flavin adenine dinucleotide oxidized + Hexanoyl-CoA (n-C6:0CoA) <=> Flavin adenine dinucleotide reduced + Trans-Hex-2-enoyl-CoA  (cytosol)
   Genes: SEED_fig_6666666_289145_peg_404 or SEED_fig_6666666_289145_peg_435

10. Acetyl-CoA C-acyltransferase (hexanoyl-CoA) (r), EC 2.3.1.9
   Acetyl-CoA + Hexanoyl-CoA (n-C6:0CoA) <=> 3-Oxooctanoyl-CoA + Coenzyme A  (cytosol)
   Genes: SEED_fig_6666666_289145_peg_1416

11. 3-hydroxyacyl-CoA dehydrogenase (3-oxooctanoyl-CoA), EC 1.1.1.35
   3-Oxooctanoyl-CoA + H+ + Nicotinamide adenine dinucleotide - reduced <=> (S)-3-Hydroxyoctanoyl-CoA + Nicotinamide adenine dinucleotide  (cytosol)
   Genes: SEED_fig_6666666_289145_peg_1415 or SEED_fig_6666666_289145_peg_1675 or SEED_fig_6666666_289145_peg_2509

12. 3-hydroxyacyl-CoA dehydratase (3-hydroxyoctanoyl-CoA), EC 4.2.1.74
   (S)-3-Hydroxyoctanoyl-CoA <=> H2O + Trans-Oct-2-enoyl-CoA  (cytosol)
   Genes: SEED_fig_6666666_289145_peg_110 or SEED_fig_6666666_289145_peg_1855

13. Acyl-CoA dehydrogenase (octanoyl-CoA), EC 1.3.99.3
   Flavin adenine dinucleotide oxidized + Octanoyl-CoA (n-C8:0CoA) <=> Flavin adenine dinucleotide reduced + Trans-Oct-2-enoyl-CoA  (cytosol)
   Genes: SEED_fig_6666666_289145_peg_435

14. Acetyl-CoA C-acyltransferase (octanoyl-CoA) (r), EC 2.3.1.9
   Acetyl-CoA + Octanoyl-CoA (n-C8:0CoA) <=> 3-Oxodecanoyl-CoA + Coenzyme A  (cytosol)
   Genes: SEED_fig_6666666_289145_peg_1416

15. 3-hydroxyacyl-CoA dehydrogenase (3-oxodecanoyl-CoA), EC 1.1.1.35
   3-Oxodecanoyl-CoA + H+ + Nicotinamide adenine dinucleotide - reduced <=> (S)-3-Hydroxydecanoyl-CoA + Nicotinamide adenine dinucleotide  (cytosol)
   Genes: SEED_fig_6666666_289145_peg_1415 or SEED_fig_6666666_289145_peg_1675 or SEED_fig_6666666_289145_peg_2509

16. 3-hydroxyacyl-CoA dehydratase (3-hydroxydecanoyl-CoA), EC 4.2.1.74
   (S)-3-Hydroxydecanoyl-CoA <=> Trans-Dec-2-enoyl-CoA + H2O  (cytosol)
   Genes: SEED_fig_6666666_289145_peg_110 or SEED_fig_6666666_289145_peg_1855

17. Acyl-CoA dehydrogenase (decanoyl-CoA), EC 1.3.99.3
   Decanoyl-CoA (n-C10:0CoA) + Flavin adenine dinucleotide oxidized <=> Trans-Dec-2-enoyl-CoA + Flavin adenine dinucleotide reduced  (cytosol)
   Genes: SEED_fig_6666666_289145_peg_435

18. 3-hydroxyacyl-CoA dehydrogenase (3-oxodecanoyl-CoA), EC 1.1.1.35
   (S)-3-Hydroxydecanoyl-CoA + Nicotinamide adenine dinucleotide => 3-Oxodecanoyl-CoA + H+ + Nicotinamide adenine dinucleotide - reduced  (cytosol)

19. Acetyl-CoA C-acyltransferase (dodecanoyl-CoA) (r), EC 2.3.1.9
   Acetyl-CoA + Dodecanoyl-CoA (n-C12:0CoA) <=> 3-Oxotetradecanoyl-CoA + Coenzyme A  (cytosol)
   Genes: SEED_fig_6666666_289145_peg_1416

20. 3-hydroxyacyl-CoA dehydrogenase (3-oxotetradecanoyl-CoA), EC 1.1.1.35
   3-Oxotetradecanoyl-CoA + H+ + Nicotinamide adenine dinucleotide - reduced <=> (S)-3-Hydroxytetradecanoyl-CoA + Nicotinamide adenine dinucleotide  (cytosol)
   Genes: SEED_fig_6666666_289145_peg_1415 or SEED_fig_6666666_289145_peg_1675 or SEED_fig_6666666_289145_peg_2509

21. 3-hydroxyacyl-CoA dehydratase (3-hydroxytetradecanoyl-CoA), EC 4.2.1.74
   (S)-3-Hydroxytetradecanoyl-CoA <=> H2O + Trans-Tetradec-2-enoyl-CoA  (cytosol)
   Genes: SEED_fig_6666666_289145_peg_110 or SEED_fig_6666666_289145_peg_1855

22. Acyl-CoA dehydrogenase (tetradecanoyl-CoA), EC 1.3.99.3
   Flavin adenine dinucleotide oxidized + Tetradecanoyl-CoA (n-C14:0CoA) <=> Flavin adenine dinucleotide reduced + Trans-Tetradec-2-enoyl-CoA  (cytosol)
   Genes: SEED_fig_6666666_289145_peg_435

23. 3-cis-2-trans-enoyl-CoA isomerase, EC 5.3.3.8
   Tetradecenoyl-CoA (n-C14:1CoA) <=> Trans-Tetradec-2-enoyl-CoA  (cytosol)
   Genes: SEED_fig_6666666_289145_peg_110 or SEED_fig_6666666_289145_peg_1855

24. Acetyl-CoA C-acyltransferase (tetradecanoyl-CoA) (r), EC 2.3.1.9
   Acetyl-CoA + Tetradecanoyl-CoA (n-C14:0CoA) <=> 3-Oxohexadecanoyl-CoA + Coenzyme A  (cytosol)
   Genes: SEED_fig_6666666_289145_peg_1416

25. 3-hydroxyacyl-CoA dehydrogenase (3-oxohexadecanoyl-CoA), EC 1.1.1.35
   3-Oxohexadecanoyl-CoA + H+ + Nicotinamide adenine dinucleotide - reduced <=> (S)-3-Hydroxyhexadecanoyl-CoA + Nicotinamide adenine dinucleotide  (cytosol)
   Genes: SEED_fig_6666666_289145_peg_1415 or SEED_fig_6666666_289145_peg_1675 or SEED_fig_6666666_289145_peg_2509

26. 3-hydroxyacyl-CoA dehydratase (3-hydroxyhexadecanoyl-CoA), EC 4.2.1.74
   (S)-3-Hydroxyhexadecanoyl-CoA <=> H2O + Trans-Hexadec-2-enoyl-CoA  (cytosol)
   Genes: SEED_fig_6666666_289145_peg_110 or SEED_fig_6666666_289145_peg_1855

27. Acyl-CoA dehydrogenase (hexadecanoyl-CoA), EC 1.3.99.3
   Flavin adenine dinucleotide oxidized + Palmitoyl-CoA (n-C16:0CoA) <=> Flavin adenine dinucleotide reduced + Trans-Hexadec-2-enoyl-CoA  (cytosol)
   Genes: SEED_fig_6666666_289145_peg_435

28. 3-cis-2-trans-enoyl-CoA isomerase, EC 5.3.3.8
   Hexadecenoyl-CoA (n-C16:1CoA) <=> Trans-Hexadec-2-enoyl-CoA  (cytosol)
   Genes: SEED_fig_6666666_289145_peg_110 or SEED_fig_6666666_289145_peg_1855

29. Acetyl-CoA acyltransferase (hexadecanoyl-CoA), (r)
   3-Oxooctadecanoyl-CoA + Coenzyme A <=> Acetyl-CoA + Palmitoyl-CoA (n-C16:0CoA)  (cytosol)

30. Acetyl-CoA carboxylase, EC 6.4.1.2
   Acetyl-CoA + ATP + Bicarbonate => ADP + H+ + Malonyl-CoA + Phosphate  (cytosol)
   Genes: SEED_fig_6666666_289145_peg_1211 or SEED_fig_6666666_289145_peg_156 or SEED_fig_6666666_289145_peg_1661 or SEED_fig_6666666_289145_peg_2987 or (SEED_fig_6666666_289145_peg_1211 and SEED_fig_6666666_289145_peg_156) or (SEED_fig_6666666_289145_peg_1211 and SEED_fig_6666666_289145_peg_1661) or (SEED_fig_6666666_289145_peg_1211 and SEED_fig_6666666_289145_peg_1662) or (SEED_fig_6666666_289145_peg_1211 and SEED_fig_6666666_289145_peg_156 and SEED_fig_6666666_289145_peg_1661) or (SEED_fig_6666666_289145_peg_1211 and SEED_fig_6666666_289145_peg_156 and SEED_fig_6666666_289145_peg_1662) or (SEED_fig_6666666_289145_peg_1211 and SEED_fig_6666666_289145_peg_1661 and SEED_fig_6666666_289145_peg_1662) or (SEED_fig_6666666_289145_peg_1211 and SEED_fig_6666666_289145_peg_156 and SEED_fig_6666666_289145_peg_1661 and SEED_fig_6666666_289145_peg_1662)

31. Malonyl-CoA-ACP transacylase, EC 2.3.1.86
   Acyl carrier protein + Malonyl-CoA <=> Coenzyme A + Malonyl-[acyl-carrier protein]  (cytosol)
   Genes: SEED_fig_6666666_289145_peg_1605 or SEED_fig_6666666_289145_peg_52 or (SEED_fig_6666666_289145_peg_1605 and SEED_fig_6666666_289145_peg_52)

32. Fatty acid biosynthesis (n-C12:0)
   Acetoacetyl-ACP + 14 H+ + 4 Malonyl-[acyl-carrier protein] + 10 Nicotinamide adenine dinucleotide phosphate - reduced => 4 Acyl carrier protein + 4 CO2 + Dodecanoyl-ACP (n-C12:0ACP) + 5 H2O + 10 Nicotinamide adenine dinucleotide phosphate  (cytosol)
   Genes: SEED_fig_6666666_289145_peg_2835 or (SEED_fig_6666666_289145_peg_1604 and SEED_fig_6666666_289145_peg_2835)

33. Acetyl-CoA ACP transacylase, EC 2.3.1.86
   Acyl carrier protein + Acetyl-CoA <=> Acetyl-ACP + Coenzyme A  (cytosol)
   Genes: SEED_fig_6666666_289145_peg_1604 or SEED_fig_6666666_289145_peg_472 or SEED_fig_6666666_289145_peg_972 or (SEED_fig_6666666_289145_peg_1605 and SEED_fig_6666666_289145_peg_972)

34. Beta-ketoacyl-ACP synthase, EC 2.3.1.86
   Acetyl-ACP + H+ + Malonyl-[acyl-carrier protein] => Acyl carrier protein + Acetoacetyl-ACP + CO2  (cytosol)
   Genes: SEED_fig_6666666_289145_peg_1604 or SEED_fig_6666666_289145_peg_972 or (SEED_fig_6666666_289145_peg_1604 and SEED_fig_6666666_289145_peg_472)

35. Fatty acid biosynthesis (n-C14:0)
   Acetoacetyl-ACP + 17 H+ + 5 Malonyl-[acyl-carrier protein] + 12 Nicotinamide adenine dinucleotide phosphate - reduced => 5 Acyl carrier protein + 5 CO2 + 6 H2O + Myristoyl-ACP (n-C14:0ACP) + 12 Nicotinamide adenine dinucleotide phosphate  (cytosol)
   Genes: SEED_fig_6666666_289145_peg_2835 or (SEED_fig_6666666_289145_peg_1604 and SEED_fig_6666666_289145_peg_2835)

36. Fatty acid biosynthesis (n-C14:1)
   Acetoacetyl-ACP + 16 H+ + 5 Malonyl-[acyl-carrier protein] + 11 Nicotinamide adenine dinucleotide phosphate - reduced => 5 Acyl carrier protein + 5 CO2 + 6 H2O + 11 Nicotinamide adenine dinucleotide phosphate + Cis-tetradec-7-enoyl-[acyl-carrier protein] (n-C14:1)  (cytosol)
   Genes: SEED_fig_6666666_289145_peg_2835

37. Fatty acid biosynthesis (n-C16:0)
   Acetoacetyl-ACP + 20 H+ + 6 Malonyl-[acyl-carrier protein] + 14 Nicotinamide adenine dinucleotide phosphate - reduced => 6 Acyl carrier protein + 6 CO2 + 7 H2O + 14 Nicotinamide adenine dinucleotide phosphate + Palmitoyl-ACP (n-C16:0ACP)  (cytosol)
   Genes: SEED_fig_6666666_289145_peg_2835 or (SEED_fig_6666666_289145_peg_1604 and SEED_fig_6666666_289145_peg_2835)

38. Fatty acid biosynthesis (n-C16:1)
   Acetoacetyl-ACP + 19 H+ + 6 Malonyl-[acyl-carrier protein] + 13 Nicotinamide adenine dinucleotide phosphate - reduced => 6 Acyl carrier protein + 6 CO2 + 7 H2O + Cis-hexadec-9-enoyl-[acyl-carrier protein] (n-C16:1) + 13 Nicotinamide adenine dinucleotide phosphate  (cytosol)
   Genes: SEED_fig_6666666_289145_peg_2835

39. Fatty acid biosynthesis (n-C18:1)
   Acetoacetyl-ACP + 22 H+ + 7 Malonyl-[acyl-carrier protein] + 15 Nicotinamide adenine dinucleotide phosphate - reduced => 7 Acyl carrier protein + 7 CO2 + 8 H2O + 15 Nicotinamide adenine dinucleotide phosphate + Cis-octadec-11-enoyl-[acyl-carrier protein] (n-C18:1)  (cytosol)
   Genes: SEED_fig_6666666_289145_peg_1604 and SEED_fig_6666666_289145_peg_2835

40. 3-hydroxy-myristoyl-ACP synthesis
   Dodecanoyl-ACP (n-C12:0ACP) + 2 H+ + Malonyl-[acyl-carrier protein] + Nicotinamide adenine dinucleotide phosphate - reduced => (R)-3-Hydroxytetradecanoyl-[acyl-carrier protein] + Acyl carrier protein + CO2 + Nicotinamide adenine dinucleotide phosphate  (cytosol)
   Genes: SEED_fig_6666666_289145_peg_2835 or (SEED_fig_6666666_289145_peg_1604 and SEED_fig_6666666_289145_peg_2835) or (SEED_fig_6666666_289145_peg_1604 and SEED_fig_6666666_289145_peg_472) or (SEED_fig_6666666_289145_peg_1604 and SEED_fig_6666666_289145_peg_2835 and SEED_fig_6666666_289145_peg_472) or (SEED_fig_6666666_289145_peg_1604 and SEED_fig_6666666_289145_peg_3301 and SEED_fig_6666666_289145_peg_472)

41. Beta-ketoacyl-ACP synthase (2), EC 2.3.1.180
   Acetyl-CoA + H+ + Malonyl-[acyl-carrier protein] => Acetoacetyl-ACP + CO2 + Coenzyme A  (cytosol)
   Genes: SEED_fig_6666666_289145_peg_1604 or SEED_fig_6666666_289145_peg_972 or (SEED_fig_6666666_289145_peg_1604 and SEED_fig_6666666_289145_peg_472)

42. Malonyl-ACP decarboxylase, EC 4.1.1.87
   H+ + Malonyl-[acyl-carrier protein] => Acetyl-ACP + CO2  (cytosol)
   Genes: SEED_fig_6666666_289145_peg_1604 or SEED_fig_6666666_289145_peg_972

43. Acyl-CoA dehydrogenase (dodecanoyl-CoA), EC 1.3.99.3
   Dodecanoyl-CoA (n-C12:0CoA) + Flavin adenine dinucleotide oxidized => Trans-Dodec-2-enoyl-CoA + Flavin adenine dinucleotide reduced  (cytosol)
   Genes: SEED_fig_6666666_289145_peg_435

44. 3-hydroxyacyl-CoA dehydratase (3-hydroxydodecanoyl-CoA), EC 4.2.1.74
   (S)-3-Hydroxydodecanoyl-CoA <=> Trans-Dodec-2-enoyl-CoA + H2O  (cytosol)
   Genes: SEED_fig_6666666_289145_peg_110 or SEED_fig_6666666_289145_peg_1855

45. Acyl-CoA dehydrogenase (octadecanoyl-CoA)
   Flavin adenine dinucleotide oxidized + Stearoyl-CoA (n-C18:0CoA) <=> Flavin adenine dinucleotide reduced + Trans-Octadec-2-enoyl-CoA  (cytosol)
   Genes: SEED_fig_6666666_289145_peg_435

46. 3-cis-2-trans-enoyl-CoA isomerase, EC 5.3.3.8
   Octadecenoyl-CoA (n-C18:1CoA) <=> Trans-Octadec-2-enoyl-CoA  (cytosol)
   Genes: SEED_fig_6666666_289145_peg_110 or SEED_fig_6666666_289145_peg_1855

47. 3-hydroxyacyl-CoA dehydratase (3-hydroxyoctadecanoyl-CoA), EC 4.2.1.134
   (S)-3-Hydroxyoctadecanoyl-CoA <=> H2O + Trans-Octadec-2-enoyl-CoA  (cytosol)
   Genes: SEED_fig_6666666_289145_peg_110 or SEED_fig_6666666_289145_peg_1855

48. 3-hydroxyacyl-CoA dehydrogenase (3-oxododecanoyl-CoA), EC 1.1.1.35
   3-Oxododecanoyl-CoA + H+ + Nicotinamide adenine dinucleotide - reduced <=> (S)-3-Hydroxydodecanoyl-CoA + Nicotinamide adenine dinucleotide  (cytosol)
   Genes: SEED_fig_6666666_289145_peg_1415 or SEED_fig_6666666_289145_peg_1675 or SEED_fig_6666666_289145_peg_2509

49. 3-hydroxyacyl-CoA dehydrogenase (3-oxooctadecanoyl-CoA), peroxisomal, EC 1.1.1.35
   3-Oxooctadecanoyl-CoA + H+ + Nicotinamide adenine dinucleotide - reduced <=> (S)-3-Hydroxyoctadecanoyl-CoA + Nicotinamide adenine dinucleotide  (cytosol)
   Genes: SEED_fig_6666666_289145_peg_1675 or SEED_fig_6666666_289145_peg_2509

Genes: SEED_fig_6666666_289145_peg_114, SEED_fig_6666666_289145_peg_1416, SEED_fig_6666666_289145_peg_2946, SEED_fig_6666666_289145_peg_1211, SEED_fig_6666666_289145_peg_156, SEED_fig_6666666_289145_peg_1661, SEED_fig_6666666_289145_peg_2987, SEED_fig_6666666_289145_peg_1662, SEED_fig_6666666_289145_peg_404, SEED_fig_6666666_289145_peg_435, SEED_fig_6666666_289145_peg_1604, SEED_fig_6666666_289145_peg_472, SEED_fig_6666666_289145_peg_972, SEED_fig_6666666_289145_peg_1605, SEED_fig_6666666_289145_peg_2835, SEED_fig_6666666_289145_peg_110, SEED_fig_6666666_289145_peg_1855, SEED_fig_6666666_289145_peg_1675, SEED_fig_6666666_289145_peg_2509, SEED_fig_6666666_289145_peg_1415, SEED_fig_6666666_289145_peg_3301, SEED_fig_6666666_289145_peg_52

Subsystem: Membrane Lipid Metabolism